Glycerolipid metabolism in Homo sapiens
Subsystem of blankName (saracardoso/Metabolic_Models), a genome-scale metabolic model of Homo sapiens. It holds 74 reactions and 66 genes.

1. MAR00453, EC 1.1.1.1, 1.1.1.2, 1.1.1.21, 1.1.1.72
   glyceraldehyde + H+ + NADPH → glycerol + NADP+  (cytosol)
   Genes: AKR1B1 or AKR1A1 or ADH6 or ADH1A or ADH7 or ADH1B or ADH5 or AKR1B10 or ADH4 or ADH1C
   Evidence: PMID 11716357, 6753936, 6815419, 8916913, 9693960 Closed in the default model.

2. MAR00456, EC 1.2.1.3
   glyceraldehyde + H2O + NAD+ → glycerate + 2 H+ + NADH  (cytosol)
   Genes: ALDH3A2 or ALDH2 or ALDH1B1 or ALDH9A1 or ALDH7A1
   Evidence: PMID 12705826, 170276, 6189823, 6285247, 8155713 Closed in the default model.

3. MAR00458, EC 1.1.1.1, 1.1.1.2, 1.1.1.21, 1.1.1.72
   glycerol + NADP+ → glyceraldehyde + H+ + NADPH  (mitochondria)
   Genes: AKR1B1 or AKR1A1 or ADH6 or ADH1A or ADH7 or ADH1B or ADH5 or AKR1B10 or ADH4 or ADH1C
   Evidence: PMID 11716357, 6753936, 6815419, 8916913, 9693960 Closed in the default model.

4. MAR00459, EC 1.2.1.3
   glyceraldehyde + H2O + NAD+ → glycerate + 2 H+ + NADH  (mitochondria)
   Genes: ALDH3A2 or ALDH2 or ALDH1B1 or ALDH9A1 or ALDH7A1
   Evidence: PMID 12705826, 170276, 6189823, 6285247, 8155713 Closed in the default model.

5. MAR00486, EC 2.3.1.15
   lauroyl-CoA + sn-glycerol-3-phosphate → 1-acylglycerol-3P-laur + CoA  (cytosol)
   Genes: GPAM or GPAT3 or GPAT4 or GPAT2
   Evidence: PMID 12573444, 17170135, 17389595 Closed in the default model.

6. MAR00487, EC 2.3.1.15
   sn-glycerol-3-phosphate + tridecanoyl-CoA → 1-acylglycerol-3P-tridec + CoA  (cytosol)
   Genes: GPAM or GPAT3 or GPAT4 or GPAT2
   Evidence: PMID 12573444, 17170135, 17389595 Closed in the default model.

7. MAR00488, EC 2.3.1.15
   myristoyl-CoA + sn-glycerol-3-phosphate → 1-acylglycerol-3P-myrist + CoA  (cytosol)
   Genes: GPAM or GPAT3 or GPAT4 or GPAT2
   Evidence: PMID 12573444, 17170135, 17389595 Closed in the default model.

8. MAR00489, EC 2.3.1.15
   (9E)-tetradecenoyl-CoA + sn-glycerol-3-phosphate → 1-acylglycerol-3P-9-tetrade + CoA  (cytosol)
   Genes: GPAM or GPAT3 or GPAT4 or GPAT2
   Evidence: PMID 12573444, 17170135, 17389595 Closed in the default model.

9. MAR00490, EC 2.3.1.15
   (7Z)-tetradecenoyl-CoA + sn-glycerol-3-phosphate → 1-acylglycerol-3P-7-tetrade + CoA  (cytosol)
   Genes: GPAM or GPAT3 or GPAT4 or GPAT2
   Evidence: PMID 12573444, 17170135, 17389595 Closed in the default model.

10. MAR00491, EC 2.3.1.15
   5-tetradecenoyl-CoA + sn-glycerol-3-phosphate → 1-acylglycerol-3P-5-tetrade + CoA  (cytosol)
   Genes: GPAM or GPAT3 or GPAT4 or GPAT2
   Evidence: PMID 12573444, 17170135, 17389595 Closed in the default model.

11. MAR00492, EC 2.3.1.15
   pentadecanoyl-CoA + sn-glycerol-3-phosphate → 1-acylglycerol-3P-pentade + CoA  (cytosol)
   Genes: GPAM or GPAT3 or GPAT4 or GPAT2
   Evidence: PMID 12573444, 17170135, 17389595 Closed in the default model.

12. MAR00493, EC 2.3.1.15
   palmitoyl-CoA + sn-glycerol-3-phosphate → 1-acylglycerol-3P-palm + CoA  (cytosol)
   Genes: GPAM or GPAT3 or GPAT4 or GPAT2
   Evidence: PMID 12573444, 17170135, 17389595 Closed in the default model.

13. MAR00494, EC 2.3.1.15
   palmitoleoyl-CoA + sn-glycerol-3-phosphate → 1-acylglycerol-3P-palmn + CoA  (cytosol)
   Genes: GPAM or GPAT3 or GPAT4 or GPAT2
   Evidence: PMID 12573444, 17170135, 17389595 Closed in the default model.

14. MAR00495, EC 2.3.1.15
   7-hexadecenoyl-CoA + sn-glycerol-3-phosphate → 1-acylglycerol-3P-7-hexade + CoA  (cytosol)
   Genes: GPAM or GPAT3 or GPAT4 or GPAT2
   Evidence: PMID 12573444, 17170135, 17389595 Closed in the default model.

15. MAR00496, EC 2.3.1.15
   heptadecanoyl-CoA + sn-glycerol-3-phosphate → 1-acylglycerol-3P-heptade + CoA  (cytosol)
   Genes: GPAM or GPAT3 or GPAT4 or GPAT2
   Evidence: PMID 12573444, 17170135, 17389595 Closed in the default model.

16. MAR00497, EC 2.3.1.15
   (10Z)-heptadecenoyl-CoA + sn-glycerol-3-phosphate → 1-acylglycerol-3P-10-heptade + CoA  (cytosol)
   Genes: GPAM or GPAT3 or GPAT4 or GPAT2
   Evidence: PMID 12573444, 17170135, 17389595 Closed in the default model.

17. MAR00498, EC 2.3.1.15
   9-heptadecenoyl-CoA + sn-glycerol-3-phosphate → 1-acylglycerol-3P-9-heptade + CoA  (cytosol)
   Genes: GPAM or GPAT3 or GPAT4 or GPAT2
   Evidence: PMID 12573444, 17170135, 17389595 Closed in the default model.

18. MAR00499, EC 2.3.1.15
   sn-glycerol-3-phosphate + stearoyl-CoA → 1-acylglycerol-3P-stea + CoA  (cytosol)
   Genes: GPAM or GPAT3 or GPAT4 or GPAT2
   Evidence: PMID 12573444, 17170135, 17389595 Closed in the default model.

19. MAR00500, EC 2.3.1.15
   (13Z)-octadecenoyl-CoA + sn-glycerol-3-phosphate → 1-acylglycerol-3P-13-octade + CoA  (cytosol)
   Genes: GPAM or GPAT3 or GPAT4 or GPAT2
   Evidence: PMID 12573444, 17170135, 17389595 Closed in the default model.

20. MAR00501, EC 2.3.1.15
   cis-vaccenoyl-CoA + sn-glycerol-3-phosphate → 1-acylglycerol-3P-cis-vac + CoA  (cytosol)
   Genes: GPAM or GPAT3 or GPAT4 or GPAT2
   Evidence: PMID 12573444, 17170135, 17389595 Closed in the default model.

21. MAR00502, EC 2.3.1.15
   oleoyl-CoA + sn-glycerol-3-phosphate → 1-acylglycerol-3P-ol + CoA  (cytosol)
   Genes: GPAM or GPAT3 or GPAT4 or GPAT2
   Evidence: PMID 12573444, 17170135, 17389595 Closed in the default model.

22. MAR00503, EC 2.3.1.15
   (9E)-octadecenoyl-CoA + sn-glycerol-3-phosphate → 1-acylglycerol-3P-9-octade + CoA  (cytosol)
   Genes: GPAM or GPAT3 or GPAT4 or GPAT2
   Evidence: PMID 12573444, 17170135, 17389595 Closed in the default model.

23. MAR00504, EC 2.3.1.15
   (7Z)-octadecenoyl-CoA + sn-glycerol-3-phosphate → 1-acylglycerol-3P-7-octade + CoA  (cytosol)
   Genes: GPAM or GPAT3 or GPAT4 or GPAT2
   Evidence: PMID 12573444, 17170135, 17389595 Closed in the default model.

24. MAR00505, EC 2.3.1.15
   (6Z,9Z)-octadecadienoyl-CoA + sn-glycerol-3-phosphate → 1-acylglycerol-3P-6,9-octa + CoA  (cytosol)
   Genes: GPAM or GPAT3 or GPAT4 or GPAT2
   Evidence: PMID 12573444, 17170135, 17389595 Closed in the default model.

25. MAR00506, EC 2.3.1.15
   nonadecanoyl-CoA + sn-glycerol-3-phosphate → 1-acylglycerol-3P-nanode + CoA  (cytosol)
   Genes: GPAM or GPAT3 or GPAT4 or GPAT2 Closed in the default model.

26. MAR00507, EC 2.3.1.15
   eicosanoyl-CoA + sn-glycerol-3-phosphate → 1-acylglycerol-3P-eico + CoA  (cytosol)
   Genes: GPAM or GPAT3 or GPAT4 or GPAT2
   Evidence: PMID 12573444, 17170135, 17389595 Closed in the default model.

27. MAR00508, EC 2.3.1.15
   (13Z)-eicosenoyl-CoA + sn-glycerol-3-phosphate → 1-acylglycerol-3P-13-eicose + CoA  (cytosol)
   Genes: GPAM or GPAT3 or GPAT4 or GPAT2
   Evidence: PMID 12573444, 17170135, 17389595 Closed in the default model.

28. MAR00509, EC 2.3.1.15
   (11Z)-eicosenoyl-CoA + sn-glycerol-3-phosphate → 1-acylglycerol-3P-11-eico + CoA  (cytosol)
   Genes: GPAM or GPAT3 or GPAT4 or GPAT2
   Evidence: PMID 12573444, 17170135, 17389595 Closed in the default model.

29. MAR00510, EC 2.3.1.15
   9-eicosenoyl-CoA + sn-glycerol-3-phosphate → 1-acylglycerol-3P-9-eicose + CoA  (cytosol)
   Genes: GPAM or GPAT3 or GPAT4 or GPAT2
   Evidence: PMID 12573444, 17170135, 17389595 Closed in the default model.

30. MAR00511, EC 2.3.1.15
   (8Z,11Z)-eicosadienoyl-CoA + sn-glycerol-3-phosphate → 1-acylglycerol-3P-8,11-eico + CoA  (cytosol)
   Genes: GPAM or GPAT3 or GPAT4 or GPAT2
   Evidence: PMID 12573444, 17170135, 17389595 Closed in the default model.

31. MAR00512, EC 2.3.1.15
   (5Z,8Z,11Z)-eicosatrienoyl-CoA + sn-glycerol-3-phosphate → 1-acylglycerol-3P-5,8,11-eico + CoA  (cytosol)
   Genes: GPAM or GPAT3 or GPAT4 or GPAT2
   Evidence: PMID 12573444, 17170135, 17389595 Closed in the default model.

32. MAR00513, EC 2.3.1.15
   heneicosanoyl-CoA + sn-glycerol-3-phosphate → 1-acylglycerol-3P-heneico + CoA  (cytosol)
   Genes: GPAM or GPAT3 or GPAT4 or GPAT2 Closed in the default model.

33. MAR00514, EC 2.3.1.15
   docosanoyl-CoA + sn-glycerol-3-phosphate → 1-acylglycerol-3P-docosa + CoA  (cytosol)
   Genes: GPAM or GPAT3 or GPAT4 or GPAT2
   Evidence: PMID 12573444, 17170135, 17389595 Closed in the default model.

34. MAR00515, EC 2.3.1.15
   (13Z)-docosenoyl-CoA + sn-glycerol-3-phosphate → 1-acylglycerol-3P-13-docose + CoA  (cytosol)
   Genes: GPAM or GPAT3 or GPAT4 or GPAT2
   Evidence: PMID 12573444, 17170135, 17389595 Closed in the default model.

35. MAR00516, EC 2.3.1.15
   (11Z)-docosenoyl-CoA + sn-glycerol-3-phosphate → 1-acylglycerol-3P-11-docose + CoA  (cytosol)
   Genes: GPAM or GPAT3 or GPAT4 or GPAT2
   Evidence: PMID 12573444, 17170135, 17389595 Closed in the default model.

36. MAR00517, EC 2.3.1.15
   sn-glycerol-3-phosphate + tricosanoyl-CoA → 1-acylglycerol-3P-trico + CoA  (cytosol)
   Genes: GPAM or GPAT3 or GPAT4 or GPAT2
   Evidence: PMID 12573444, 17170135, 17389595 Closed in the default model.

37. MAR00518, EC 2.3.1.15
   sn-glycerol-3-phosphate + tetracosanoyl-CoA → 1-acylglycerol-3P-tetraco + CoA  (cytosol)
   Genes: GPAM or GPAT3 or GPAT4 or GPAT2
   Evidence: PMID 12573444, 17170135, 17389595 Closed in the default model.

38. MAR00519, EC 2.3.1.15
   (15Z)-tetracosenoyl-CoA + sn-glycerol-3-phosphate → 1-acylglycerol-3P-15-tetra + CoA  (cytosol)
   Genes: GPAM or GPAT3 or GPAT4 or GPAT2
   Evidence: PMID 12573444, 17170135, 17389595 Closed in the default model.

39. MAR00520, EC 2.3.1.15
   hexacosanoyl-CoA + sn-glycerol-3-phosphate → 1-acylglycerol-3P-hexacosa + CoA  (cytosol)
   Genes: GPAM or GPAT3 or GPAT4 or GPAT2
   Evidence: PMID 12573444, 17170135, 17389595 Closed in the default model.

40. MAR00521, EC 2.3.1.15
   hexacosenoyl-CoA + sn-glycerol-3-phosphate → 1-acylglycerol-3P-hexecose + CoA  (cytosol)
   Genes: GPAM or GPAT3 or GPAT4 or GPAT2
   Evidence: PMID 12573444, 17170135, 17389595 Closed in the default model.

41. MAR00522, EC 2.3.1.15
   linolenoyl-CoA + sn-glycerol-3-phosphate → 1-acylglycerol-3P-linolen + CoA  (cytosol)
   Genes: GPAM or GPAT3 or GPAT4 or GPAT2
   Evidence: PMID 12573444, 17170135, 17389595 Closed in the default model.

42. MAR00523, EC 2.3.1.15
   (6Z,9Z,12Z,15Z)-octadecatetraenoyl-CoA + sn-glycerol-3-phosphate → 1-acylglycerol-3P-6,9,12,15-octa + CoA  (cytosol)
   Genes: GPAM or GPAT3 or GPAT4 or GPAT2
   Evidence: PMID 12573444, 17170135, 17389595 Closed in the default model.

43. MAR00524, EC 2.3.1.15
   (8Z,11Z,14Z,17Z)-eicosatetraenoyl-CoA + sn-glycerol-3-phosphate → 1-acylglycerol-3P-8,11,14,17-eico + CoA  (cytosol)
   Genes: GPAM or GPAT3 or GPAT4 or GPAT2
   Evidence: PMID 12573444, 17170135, 17389595 Closed in the default model.

44. MAR00525, EC 2.3.1.15
   (5Z,8Z,11Z,14Z,17Z)-eicosapentaenoyl-CoA + sn-glycerol-3-phosphate → 1-acylglycerol-3P-5,8,11,14,17-eico + CoA  (cytosol)
   Genes: GPAM or GPAT3 or GPAT4 or GPAT2
   Evidence: PMID 12573444, 17170135, 17389595 Closed in the default model.

45. MAR00526, EC 2.3.1.15
   (7Z,10Z,13Z,16Z,19Z)-docosapentaenoyl-CoA + sn-glycerol-3-phosphate → 1-acylglycerol-3P-7,10,13,16,19-docosa + CoA  (cytosol)
   Genes: GPAM or GPAT3 or GPAT4 or GPAT2
   Evidence: PMID 12573444, 17170135, 17389595 Closed in the default model.

46. MAR00527, EC 2.3.1.15
   (9Z,12Z,15Z,18Z,21Z)-tetracosapentaenoyl-CoA + sn-glycerol-3-phosphate → 1-acylglycerol-3P-9,12,15,18,21-tetra + CoA  (cytosol)
   Genes: GPAM or GPAT3 or GPAT4 or GPAT2
   Evidence: PMID 12573444, 17170135, 17389595 Closed in the default model.

47. MAR00528, EC 2.3.1.15
   (6Z,9Z,12Z,15Z,18Z,21Z)-tetracosahexaenoyl-CoA + sn-glycerol-3-phosphate → 1-acylglycerol-3P-6,9,12,15,18,21-tetra + CoA  (cytosol)
   Genes: GPAM or GPAT3 or GPAT4 or GPAT2
   Evidence: PMID 12573444, 17170135, 17389595 Closed in the default model.

48. MAR00529, EC 2.3.1.15
   (4Z,7Z,10Z,13Z,16Z,19Z)-docosahexaenoyl-CoA + sn-glycerol-3-phosphate → 1-acylglycerol-3P-4,7,10,13,16,19-doco + CoA  (cytosol)
   Genes: GPAM or GPAT3 or GPAT4 or GPAT2
   Evidence: PMID 12573444, 17170135, 17389595 Closed in the default model.

49. MAR00530, EC 2.3.1.15
   (11Z,14Z,17Z)-eicosatrienoyl-CoA + sn-glycerol-3-phosphate → 1-acylglycerol-3P-11,14,17-eico + CoA  (cytosol)
   Genes: GPAM or GPAT3 or GPAT4 or GPAT2
   Evidence: PMID 12573444, 17170135, 17389595 Closed in the default model.

50. MAR00531, EC 2.3.1.15
   13,16,19-docosatrienoyl-CoA + sn-glycerol-3-phosphate → 1-acylglycerol-3P-13,16,19-doco + CoA  (cytosol)
   Genes: GPAM or GPAT3 or GPAT4 or GPAT2
   Evidence: PMID 12573444, 17170135, 17389595 Closed in the default model.

51. MAR00532, EC 2.3.1.15
   10,13,16,19-docosatetraenoyl-CoA + sn-glycerol-3-phosphate → 1-acylglycerol-3P-10,13,16,19-doco + CoA  (cytosol)
   Genes: GPAM or GPAT3 or GPAT4 or GPAT2
   Evidence: PMID 12573444, 17170135, 17389595 Closed in the default model.

52. MAR00533, EC 2.3.1.15
   12,15,18,21-tetracosatetraenoyl-CoA + sn-glycerol-3-phosphate → 1-acylglycerol-3P-12,15,18,21-tetra + CoA  (cytosol)
   Genes: GPAM or GPAT3 or GPAT4 or GPAT2
   Evidence: PMID 12573444, 17170135, 17389595 Closed in the default model.

53. MAR00534, EC 2.3.1.15
   linoleoyl-CoA + sn-glycerol-3-phosphate → 1-acylglycerol-3P-lin + CoA  (cytosol)
   Genes: GPAM or GPAT3 or GPAT4 or GPAT2
   Evidence: PMID 12573444, 17170135, 17389595 Closed in the default model.

54. MAR00535, EC 2.3.1.15
   gamma-linolenoyl-CoA + sn-glycerol-3-phosphate → 1-acylglycerol-3P-gamma-lin + CoA  (cytosol)
   Genes: GPAM or GPAT3 or GPAT4 or GPAT2
   Evidence: PMID 12573444, 17170135, 17389595 Closed in the default model.

55. MAR00536, EC 2.3.1.15
   dihomo-gamma-linolenoyl-CoA + sn-glycerol-3-phosphate → 1-acylglycerol-3P-dihomo-gamma + CoA  (cytosol)
   Genes: GPAM or GPAT3 or GPAT4 or GPAT2
   Evidence: PMID 12573444, 17170135, 17389595 Closed in the default model.

56. MAR00537, EC 2.3.1.15
   arachidonyl-CoA + sn-glycerol-3-phosphate → 1-acylglycerol-3P-arach + CoA  (cytosol)
   Genes: GPAM or GPAT3 or GPAT4 or GPAT2
   Evidence: PMID 12573444, 17170135, 17389595 Closed in the default model.

57. MAR00538, EC 2.3.1.15
   (7Z,10Z,13Z,16Z)-docosatetraenoyl-CoA + sn-glycerol-3-phosphate → 1-acylglycerol-3P-7,10,13,16-docosa + CoA  (cytosol)
   Genes: GPAM or GPAT3 or GPAT4 or GPAT2
   Evidence: PMID 12573444, 17170135, 17389595 Closed in the default model.

58. MAR00539, EC 2.3.1.15
   (9Z,12Z,15Z,18Z)-tetracosatetraenoyl-CoA + sn-glycerol-3-phosphate → 1-acylglycerol-3P-9,12,15,18-tetraco + CoA  (cytosol)
   Genes: GPAM or GPAT3 or GPAT4 or GPAT2
   Evidence: PMID 12573444, 17170135, 17389595 Closed in the default model.

59. MAR00540, EC 2.3.1.15
   (6Z,9Z,12Z,15Z,18Z)-tetracosapentaenoyl-CoA + sn-glycerol-3-phosphate → 1-acylglycerol-3P-6,9,12,15,18-tetraco + CoA  (cytosol)
   Genes: GPAM or GPAT3 or GPAT4 or GPAT2
   Evidence: PMID 12573444, 17170135, 17389595 Closed in the default model.

60. MAR00541, EC 2.3.1.15
   (4Z,7Z,10Z,13Z,16Z)-docosapentaenoyl-CoA + sn-glycerol-3-phosphate → 1-acylglycerol-3P-4,7,10,13,16-docosa + CoA  (cytosol)
   Genes: GPAM or GPAT3 or GPAT4 or GPAT2
   Evidence: PMID 12573444, 17170135, 17389595 Closed in the default model.

61. MAR00542, EC 2.3.1.15
   (11Z,14Z)-eicosadienoyl-CoA + sn-glycerol-3-phosphate → 1-acylglycerol-3P-11,14-eicosa + CoA  (cytosol)
   Genes: GPAM or GPAT3 or GPAT4 or GPAT2
   Evidence: PMID 12573444, 17170135, 17389595 Closed in the default model.

62. MAR00543, EC 2.3.1.15
   (13Z,16Z)-docosadienoyl-CoA + sn-glycerol-3-phosphate → 1-acylglycerol-3P-13,16-docosa + CoA  (cytosol)
   Genes: GPAM or GPAT3 or GPAT4 or GPAT2
   Evidence: PMID 12573444, 17170135, 17389595 Closed in the default model.

63. MAR00544, EC 2.3.1.15
   10,13,16-docosatrienoyl-CoA + sn-glycerol-3-phosphate → 1-acylglycerol-3P-10,13,16-docosa + CoA  (cytosol)
   Genes: GPAM or GPAT3 or GPAT4 or GPAT2
   Evidence: PMID 12573444, 17170135, 17389595 Closed in the default model.

64. MAR00673, EC 2.7.1.94
   1-acylglycerol-LD-TG1 pool + ATP → ADP + H+ + 1-acylglycerol-3P pool  (cytosol)
   Genes: AGK

65. MAR00588, EC 2.3.1.51
   1-acylglycerol-3P pool + acyl-CoA pool → CoA + phosphatidate-LD-TAG pool  (cytosol)
   Genes: ABHD5 or AGPAT4 or MBOAT2 or AGPAT5 or AGPAT3 or AGPAT2 or MBOAT1 or LCLAT1 or AGPAT1
   Evidence: PMID 16620771

66. MAR00596, EC 3.1.3.4
   H2O + phosphatidate-LD-TAG pool → 1,2-diacylglycerol-LD-TAG pool + Pi  (cytosol)
   Genes: PLPP1 or LPIN2 or PLPPR2 or PLPPR4 or PLPPR3 or LPIN3 or LPIN1 or PLPP2 or PLPP5 or PLPP3 or PLPP4
   Evidence: PMID 15258914, 8403799 Closed in the default model.

67. MAR00674, EC 2.7.1.94
   1-acylglycerol-LD-PC pool + ATP → ADP + H+ + 1-acylglycerol-3P pool  (cytosol)
   Genes: AGK

68. MAR00675, EC 2.7.1.94
   1-acylglycerol-LD-PE pool + ATP → ADP + H+ + 1-acylglycerol-3P pool  (cytosol)
   Genes: AGK

69. MAR00676, EC 2.7.1.94
   1-acylglycerol-LD-PS pool + ATP → ADP + H+ + 1-acylglycerol-3P pool  (cytosol)
   Genes: AGK

70. MAR00677, EC 2.7.1.94
   1-acylglycerol-LD-PI pool + ATP → ADP + H+ + 1-acylglycerol-3P pool  (cytosol)
   Genes: AGK

71. MAR00678, EC 2.7.1.94
   1-acylglycerol-LD-SM pool + ATP → ADP + H+ + 1-acylglycerol-3P pool  (cytosol)
   Genes: AGK

72. MAR04296, EC 4.2.3.2
   ethanolamine-phosphate + H2O → acetaldehyde + H+ + NH3 + Pi  (cytosol)
   Genes: ETNPPL
   Evidence: PMID 5498429 Closed in the default model.

73. MAR04390, EC 3.1.3.1
   DHAP + H2O → glycerone + Pi  (extracellular)
   Genes: ALPL or ALPP or ALPG or ALPI
   Evidence: PMID 1730777, 3042787 Closed in the default model.

74. MAR05254, EC 3.1.1.4
   H2O + PC-LD pool → 2-lysolecithin pool + H+ + fatty acid pool  (lysosome)
   Genes: PLA2G10 or PLA2G3 or PLA2G4C or PLA2G4A or PLA2G2D or PLA2G12A or PLA2G5 or PLA2G12B or PLA2G2F or PLA2G4D or PLB1 or PLA2G4F or JMJD7-PLA2G4B or PLA2G1B or PLAAT3 or PLA2G6 or PLA2G2C or PLA2G4E or PLA2G2A or PLA2G2E or PLA2G4B
   Evidence: PMID 11275266, 14744027, 7356635 Closed in the default model.